Pathway: Nucleotide excision repair - Legionella pneumophila 2300/99 Alcoy (serogroup 1)
KEGG pathway lpa03420
Organism: Legionella pneumophila 2300/99 Alcoy (serogroup 1) (Prokaryotes > Bacteria > other Gammaproteobacteria > Legionella)
Derived from the reference map by orthology, which does not show that the pathway is active here.
Class: Genetic Information Processing > Replication and repair

Nucleotide excision repair (NER) is a mechanism to recognize and repair bulky DNA damage caused by compounds, environmental carcinogens, and exposure to UV-light. In humans hereditary defects in the NER pathway are linked to at least three diseases: xeroderma pigmentosum (XP), Cockayne syndrome (CS), and trichothiodystrophy (TTD). The repair of damaged DNA involves at least 30 polypeptides within two different sub-pathways of NER known as transcription-coupled repair (TCR-NER) and global genome repair (GGR-NER). TCR refers to the expedited repair of lesions located in the actively transcribed strand of genes by RNA polymerase II (RNAP II). In GGR-NER the first step of damage recognition involves XPC-hHR23B complex together with XPE complex (in prokaryotes, uvrAB complex). The following steps of GGR-NER and TCR-NER are similar.

Genes:
* mfd (lpa_01440): transcription-repair coupling factor (superfamily II helicase) [K03723; EC 5.6.2.4]
* uvrA (lpa_00606): excinuclease ABC subunit A [K03701]
* uvrB (lpa_00115): excinuclease ABC subunit B [K03702]
* uvrC (lpa_03873): excinuclease ABC subunit C [K03703]
* lpa_02662: DNA helicase II / ATP-dependent DNA helicase PcrA [K03657; EC 5.6.2.4]
* polA (lpa_00148): DNA polymerase I [K02335; EC 2.7.7.7]
* lig (lpa_01446): DNA ligase (NAD) [K01972; EC 6.5.1.2]

Related pathways:
* RNA polymerase
